One subsystem of ecModel_batch (SysBioChalmers/EnzymeConstrained_humanModels), a genome-scale metabolic model of Homo sapiens: 13 reactions and 2 genes.

- 2 aquacob(III)alamin + NADH → 2 cob(II)alamin + H+ + 2 H2O + NAD+ in the cytosol. HMR_8613, no gene assigned.
- cob(II)alamin + NADH → pmet_HMR_8615 in the mitochondria. (arm), encoded by MMAB or ENSG00000151611.
- pmet_HMR_8615 [mitochondria] + 0.0073099 prot_Q96EY8 [extracellular] → cob(I)alamin [mitochondria] + H+ [mitochondria] + NAD+ [mitochondria]. (No1), encoded by MMAB.
- ATP + cob(I)alamin + H+ → pmet_HMR_8616 in the mitochondria. (arm), encoded by MMAB or ENSG00000151611.
- 9.3339e-07 prot_Q96EY8 [extracellular] + pmet_HMR_8616 [mitochondria] → cobamide-coenzyme [mitochondria] + triphosphate [mitochondria]. (No1), encoded by MMAB.
- cobamide-coenzyme + triphosphate → pmet_HMR_8616_REV in the mitochondria. (reversible) (arm), encoded by MMAB or ENSG00000151611.
- 9.3339e-07 prot_Q96EY8 [extracellular] + pmet_HMR_8616_REV [mitochondria] → ATP [mitochondria] + cob(I)alamin [mitochondria] + H+ [mitochondria]. (reversible) (No1), encoded by MMAB.
- cob(I)alamin + H+ + NAD+ → pmet_HMR_8615_REV in the mitochondria. (reversible) (arm), encoded by MMAB or ENSG00000151611.
- 9.3339e-07 prot_Q96EY8 [extracellular] + pmet_HMR_8615_REV [mitochondria] → cob(II)alamin [mitochondria] + NADH [mitochondria]. (reversible) (No1), encoded by MMAB.
- 1.6633 prot_Q8IVH4 [extracellular] + pmet_HMR_8615_REV [mitochondria] → cob(II)alamin [mitochondria] + NADH [mitochondria]. (reversible) (No2), encoded by ENSG00000151611.
- 2.1204e-06 prot_Q8IVH4 [extracellular] + pmet_HMR_8616_REV [mitochondria] → ATP [mitochondria] + cob(I)alamin [mitochondria] + H+ [mitochondria]. (reversible) (No2), encoded by ENSG00000151611.
- 2.1368e-06 prot_Q8IVH4 [extracellular] + pmet_HMR_8616 [mitochondria] → cobamide-coenzyme [mitochondria] + triphosphate [mitochondria]. (No2), encoded by ENSG00000151611.
- pmet_HMR_8615 [mitochondria] + 0.23742 prot_Q8IVH4 [extracellular] → cob(I)alamin [mitochondria] + H+ [mitochondria] + NAD+ [mitochondria]. (No2), encoded by ENSG00000151611.

Genes: MMAB, ENSG00000151611

Subsystem: Vitamin B12 metabolism